Taurine and hypotaurine metabolism in Anabaena cylindrica (strain ATCC 27899 / PCC 7122)
Subsystem of Path2Models BMID000000142405, a genome-scale metabolic model of Anabaena cylindrica (strain ATCC 27899 / PCC 7122). It holds 4 reactions and 7 genes.
The model assigns no subsystems; reactions are grouped by the KEGG pathway of their KEGG reaction, so a group may be only a fragment of its pathway. Arrows are two-way because the pipeline did not curate directions.

- H2O + L-alanine zwitterion + NAD(+) <-> H(+) + NADH(2-) + NH4(+) + pyruvate in the intracellular. L-Alanine:NAD+ oxidoreductase (deaminating) (EC 1.4.1.1), encoded by Anacy_5068 or Anacy_4554. KEGG R00396.
- H2O + NAD(+) + L-glutamate <-> H(+) + NADH(2-) + NH4(+) + 2-oxoglutarate in the intracellular. L-glutamate:NAD+ oxidoreductase (deaminating) (EC 1.4.1.2, 1.4.1.3, 1.4.1.4), encoded by Anacy_4706 or Anacy_2354. KEGG R00243.
- CO(2) + ammonioacetaldehyde + succinate(2-) + HSO(3)(-) <-> 2-oxoglutarate + taurine + dioxygen in the intracellular. Taurine, 2-oxoglutarate:O2 oxidoreductase (sulfite-forming) (EC 1.14.11.17), encoded by Anacy_1267 or Anacy_1311. KEGG R05320.
- acetyl phosphate(2-) + ADP <-> acetate + ATP in the intracellular. ATP:acetate phosphotransferase (EC 2.7.2.1, 2.7.2.15), encoded by Anacy_2088. KEGG R00315.

Genes: Anacy_5068, Anacy_4554, Anacy_4706, Anacy_2354, Anacy_1267, Anacy_1311, Anacy_2088